Tetracycline biosynthesis in Chlamydia psittaci 84/55
Subsystem of Path2Models BMID000000142778, a genome-scale metabolic model of Chlamydia psittaci 84/55. It holds 1 reaction and 4 genes.
The model assigns no subsystems; reactions are grouped by the KEGG pathway of their KEGG reaction, so a group may be only a fragment of its pathway. Arrows are two-way because the pipeline did not curate directions.

1. Acetyl-CoA:carbon-dioxide ligase (ADP-forming) (MNXR358_i), EC 6.4.1.2
   H(+) + malonyl-CoA(5-) + ADP + phosphate <-> acetyl-CoA(4-) + ATP + bicarbonate  (intracellular)
   Genes: B595_0399 or B595_0438 or B595_0641 or B595_0642

Genes: B595_0399, B595_0438, B595_0641, B595_0642